Generated from BioCyc Pathway/Genome Database (AgileBioFoundry/synelcyc): L-ascorbate biosynthesis V (euglena, D-galacturonate pathway)
Organism: an organism or community that the file does not name
6 reactions.

reaction | equation | compartment | EC | gene rule | PMID
UDP-GLUCURONATE-4-EPIMERASE-RXN: UDPglucuronate 4-epimerase | UDP-alpha-D-glucuronate → UDP-alpha-D-galacturonate | CCO-CYTOSOL | 5.1.3.6 | - | -
RXN-11150: alpha-D-galacturonate 1-phosphate phosphatase | alpha-D-galacturonate 1-phosphate + H2O → D-galactopyranuronate + phosphate | CCO-CYTOSOL | - | - | -
RXN-14753 | D-galactopyranuronate ⇌ aldehydo-D-galacturonate | CCO-CYTOSOL | - | - | -
RXN-11151: rxn07491 | aldehydo-D-galacturonate + NADPH + H+ → aldehydo-L-galactonate + NADP+ | CCO-CYTOSOL | 1.1.1.365 | - | -
RXN-11152: rxn07495 | aldehydo-L-galactonate + H+ → L-galactono-1,4-lactone + H2O | CCO-CYTOSOL | - | - | -
RXN-11153: L-galactono-1,4-lactone dehydrogenase | L-galactono-1,4-lactone + an oxidized electron acceptor → L-ascorbate + a reduced electron acceptor + H+ | CCO-CYTOSOL | - | - | -